Carnobacterium_maltaromaticum_A41_bc85_testmultiplegenomes (TheMEMOLab/SalmonMicrobialGenomeAtlas_SMGA): Purine synthesis
Organism: Carnobacterium maltaromaticum
13 reactions and 18 genes.

reaction | equation | compartment | EC | gene rule | PMID
ADSL1r: adenylsuccinate lyase | N6-(1,2-Dicarboxyethyl)-AMP <=> AMP + Fumarate | cytosol | 4.3.2.2 | Carnobacterium_maltaromaticum_A41_bc85__testmultiplegenomes.RAST.CDS.1039 or Carnobacterium_maltaromaticum_A41_bc85__testmultiplegenomes.RAST.CDS.1039 | -
ADSL2r: adenylosuccinate lyase | (S)-2-[5-Amino-1-(5-phospho-D-ribosyl)imidazole-4-carboxamido]succinate <=> 5-Amino-1-(5-Phospho-D-ribosyl)imidazole-4-carboxamide + Fumarate | cytosol | 4.3.2.2 | Carnobacterium_maltaromaticum_A41_bc85__testmultiplegenomes.RAST.CDS.1039 | -
AICART: Phosphoribosylaminoimidazolecarboxamide Formyltransferase | 10-Formyltetrahydrofolate + 5-Amino-1-(5-Phospho-D-ribosyl)imidazole-4-carboxamide <=> 5-Formamido-1-(5-phospho-D-ribosyl)imidazole-4-carboxamide + 5,6,7,8-Tetrahydrofolate | cytosol | 2.1.2.3 | Carnobacterium_maltaromaticum_A41_bc85__testmultiplegenomes.RAST.CDS.2954 or Carnobacterium_maltaromaticum_A41_bc85__testmultiplegenomes.RAST.CDS.2953 | -
IMPC: IMP Cyclohydrolase | H2O + IMP <=> 5-Formamido-1-(5-phospho-D-ribosyl)imidazole-4-carboxamide | cytosol | 2.1.2.3, 3.5.4.10 | Carnobacterium_maltaromaticum_A41_bc85__testmultiplegenomes.RAST.CDS.2953 or Carnobacterium_maltaromaticum_A41_bc85__testmultiplegenomes.RAST.CDS.2954 | -
AICAMPRT: 1-(5-Phosphoribosyl)-5-amino-4-imidazolecarboxamide:pyrophosphate phosphoribosyltransferase | 5-Amino-4-imidazolecarboxyamide + 5-Phospho-alpha-D-ribose 1-diphosphate => 5-Amino-1-(5-Phospho-D-ribosyl)imidazole-4-carboxamide + H+ + Diphosphate | cytosol | - | Carnobacterium_maltaromaticum_A41_bc85__testmultiplegenomes.RAST.CDS.2301 | -
AIRC3: phosphoribosylaminoimidazole carboxylase (mutase rxn) | 5-amino-1-(5-phospho-D-ribosyl)imidazole-4-carboxylate <=> 5-phosphoribosyl-5-carboxyaminoimidazole | cytosol | 5.4.99.18 | Carnobacterium_maltaromaticum_A41_bc85__testmultiplegenomes.RAST.CDS.1036 | -
GLUPRT: Glutamine Phosphoribosyldiphosphate Amidotransferase | L-glutamine + H2O + 5-Phospho-alpha-D-ribose 1-diphosphate => L-glutamate + Diphosphate + 5-Phospho-beta-D-ribosylamine | cytosol | 2.4.2.14 | Carnobacterium_maltaromaticum_A41_bc85__testmultiplegenomes.RAST.CDS.2957 or Carnobacterium_maltaromaticum_A41_bc85__testmultiplegenomes.RAST.CDS.2958 | -
PRAGS: phosphoribosylglycinamide synthetase | ATP + Glycine + 5-Phospho-beta-D-ribosylamine => ADP + N1-(5-Phospho-D-ribosyl)glycinamide + H+ + phosphate | cytosol | - | Carnobacterium_maltaromaticum_A41_bc85__testmultiplegenomes.RAST.CDS.2952 | -
GARFTi: phosphoribosylglycinamide formyltransferase, irreversible | 10-Formyltetrahydrofolate + N1-(5-Phospho-D-ribosyl)glycinamide => N2-Formyl-N1-(5-phospho-D-ribosyl)glycinamide + H+ + 5,6,7,8-Tetrahydrofolate | cytosol | - | Carnobacterium_maltaromaticum_A41_bc85__testmultiplegenomes.RAST.CDS.2955 | -
PRFGS: Phosphoribosylformylglycinamidine Synthase | ATP + N2-Formyl-N1-(5-phospho-D-ribosyl)glycinamide + L-glutamine + H2O => ADP + 2-(Formamido)-N1-(5-phospho-D-ribosyl)acetamidine + L-glutamate + H+ + phosphate | cytosol | 6.3.5.3 | Carnobacterium_maltaromaticum_A41_bc85__testmultiplegenomes.RAST.CDS.2962 and Carnobacterium_maltaromaticum_A41_bc85__testmultiplegenomes.RAST.CDS.2963 and (Carnobacterium_maltaromaticum_A41_bc85__testmultiplegenomes.RAST.CDS.2960 or Carnobacterium_maltaromaticum_A41_bc85__testmultiplegenomes.RAST.CDS.2961 or Carnobacterium_maltaromaticum_A41_bc85__testmultiplegenomes.RAST.CDS.2959) | -
PRAIS: phosphoribosylaminoimidazole synthase | ATP + 2-(Formamido)-N1-(5-phospho-D-ribosyl)acetamidine => ADP + 5-amino-1-(5-phospho-D-ribosyl)imidazole + 2 H+ + phosphate | cytosol | 6.3.3.1 | Carnobacterium_maltaromaticum_A41_bc85__testmultiplegenomes.RAST.CDS.2956 | -
AIRC2: phosphoribosylaminoimidazole carboxylase | 5-amino-1-(5-phospho-D-ribosyl)imidazole + ATP + Bicarbonate => 5-phosphoribosyl-5-carboxyaminoimidazole + ADP + H+ + phosphate | cytosol | 6.3.4.18 | Carnobacterium_maltaromaticum_A41_bc85__testmultiplegenomes.RAST.CDS.1038 or Carnobacterium_maltaromaticum_A41_bc85__testmultiplegenomes.RAST.CDS.1037 | -
PRASCSi: phosphoribosylaminoimidazolesuccinocarboxamide synthase | 5-amino-1-(5-phospho-D-ribosyl)imidazole-4-carboxylate + L-aspartate + ATP => (S)-2-[5-Amino-1-(5-phospho-D-ribosyl)imidazole-4-carboxamido]succinate + ADP + H+ + phosphate | cytosol | 6.3.2.6 | Carnobacterium_maltaromaticum_A41_bc85__testmultiplegenomes.RAST.CDS.2964 | -

Genes: Carnobacterium_maltaromaticum_A41_bc85__testmultiplegenomes.RAST.CDS.1039, Carnobacterium_maltaromaticum_A41_bc85__testmultiplegenomes.RAST.CDS.2301, Carnobacterium_maltaromaticum_A41_bc85__testmultiplegenomes.RAST.CDS.2954, Carnobacterium_maltaromaticum_A41_bc85__testmultiplegenomes.RAST.CDS.2953, Carnobacterium_maltaromaticum_A41_bc85__testmultiplegenomes.RAST.CDS.1038, Carnobacterium_maltaromaticum_A41_bc85__testmultiplegenomes.RAST.CDS.1037, Carnobacterium_maltaromaticum_A41_bc85__testmultiplegenomes.RAST.CDS.1036, Carnobacterium_maltaromaticum_A41_bc85__testmultiplegenomes.RAST.CDS.2955, Carnobacterium_maltaromaticum_A41_bc85__testmultiplegenomes.RAST.CDS.2957, Carnobacterium_maltaromaticum_A41_bc85__testmultiplegenomes.RAST.CDS.2958, Carnobacterium_maltaromaticum_A41_bc85__testmultiplegenomes.RAST.CDS.2952, Carnobacterium_maltaromaticum_A41_bc85__testmultiplegenomes.RAST.CDS.2956, Carnobacterium_maltaromaticum_A41_bc85__testmultiplegenomes.RAST.CDS.2964, Carnobacterium_maltaromaticum_A41_bc85__testmultiplegenomes.RAST.CDS.2962, Carnobacterium_maltaromaticum_A41_bc85__testmultiplegenomes.RAST.CDS.2963, Carnobacterium_maltaromaticum_A41_bc85__testmultiplegenomes.RAST.CDS.2960, Carnobacterium_maltaromaticum_A41_bc85__testmultiplegenomes.RAST.CDS.2961, Carnobacterium_maltaromaticum_A41_bc85__testmultiplegenomes.RAST.CDS.2959